# Phosphotransferase system (PTS) - Afipia carboxidovorans OM5 (Goettingen)
KEGG pathway ocg02060
Organism: Afipia carboxidovorans OM5 (Goettingen) (Prokaryotes > Bacteria > Alphaproteobacteria > Afipia)
Derived from the reference map by orthology, which does not show that the pathway is active here.
Class: Environmental Information Processing > Membrane transport

The phosphoenolpyruvate (PEP)-dependent phosphotransferase system (PTS) is a major mechanism used by bacteria for uptake of carbohydrates, particularly hexoses, hexitols, and disaccharides, where the source of energy is from PEP. The PTS consists of two general components, enzyme I (EI) and histidine phosphocarrier protein (HPr), and of membrane-bound sugar specific permeases (enzymes II). Each enzyme II (EII) complex consists of one or two hydrophobic integral membrane domains (domains C and D) and two hydrophilic domains (domains A and B). EII complexes may exist as distinct proteins or as a single multidomain protein. The PTS catalyzes the uptake of carbohydrates and their conversion into their respective phosphoesters during transport. There are four successive phosphoryl transfers in the PTS. Initial autophosphorylation of EI, using PEP as a substrate, is followed by transfer of the phosphoryl group from EI to HPr. EIIA catalyzes the self-phosphoryl transfer from HPr after which the phosphoryl group is transferred to histidine or cysteine residues of EIIB. The sugar is transported through the membrane-bound EIIC and is phosphorylated by the appropriate sugar-specific EIIB.

Interactions and regulation (reference wiring, genes placed by orthology)
- Key: -> activation, -| inhibition, => induced expression, =| repressed expression, --- binding, -+- dissociation, ..> indirect effect, -/- lost interaction, ... state change.
- OCA5_c05640 [ptsH] -> OCA5_c05650 [manXa] (phosphorylation)
- OCA5_c05650 [manXa] is linked to D-Mannose 6-phosphate (relation type not given)
- D-Mannose is linked to OCA5_c05650 [manXa] (relation type not given)
- Nitrogen is linked to ptsN1/ptsN2 (relation type not given)

Genes
- OCA5_c05640: phosphotransferase system, phosphocarrier HPr protein [K02784]
- OCA5_c05650: phosphotransferase system, fructose subfamily IIA component [K02793; EC 2.7.1.191]
- ptsP (OCA5_c04130): phosphoenolpyruvate-protein phosphotransferase PtsP [K08484; EC 2.7.3.9]
- ptsN1 (OCA5_c00720): nitrogen regulatory protein PtsN [K02806; EC 2.7.1.-]
- ptsN2 (OCA5_c03340): nitrogen regulatory protein PtsN [K02806; EC 2.7.1.-]
